One subsystem of Path2Models BMID000000142139, a genome-scale metabolic model of Cronobacter sakazakii SP291: 3 reactions and 4 genes.
The model assigns no subsystems; reactions are grouped by the KEGG pathway of their KEGG reaction, so a group may be only a fragment of its pathway. Arrows are two-way because the pipeline did not curate directions.

- H2O + crotonoyl-CoA(4-) <-> (S)-3-hydroxybutanoyl-CoA(4-) in the intracellular. (S)-3-Hydroxybutanoyl-CoA hydro-lyase (EC 4.2.1.-, 4.2.1.116, 4.2.1.17, 4.2.1.55), encoded by CSSP291_04480 or CSSP291_17190. KEGG R03026.
- H2O + 4-nitrophenyl phosphate <-> H(+) + 4-nitrophenolate + phosphate in the intracellular. 4-Nitrophenyl phosphate phosphohydrolase (EC 3.1.3.1, 3.1.3.2, 3.1.3.41), encoded by CSSP291_09965. KEGG R03024.
- H2O + Benzoyl phosphate <-> 2 H(+) + benzoate + phosphate in the intracellular. Benzoyl phosphate phosphohydrolase (EC 3.6.1.7), encoded by CSSP291_11090. KEGG R01421.

Subsystem: Aminobenzoate degradation